Biosynthesis of type II polyketide products in Shewanella loihica (strain ATCC BAA-1088 / PV-4)
Subsystem of Path2Models BMID000000140470, a genome-scale metabolic model of Shewanella loihica (strain ATCC BAA-1088 / PV-4). It holds 1 reaction and 4 genes.
The model assigns no subsystems; reactions are grouped by the KEGG pathway of their KEGG reaction, so a group may be only a fragment of its pathway. Arrows are two-way because the pipeline did not curate directions.

reaction | equation | compartment | EC | gene rule | PMID
MNXR55427_i: FMNH2:NAD+ oxidoreductase | 2 H(+) + NADH(2-) + flavin mononucleotide <-> FMNH2 + NAD(+) | intracellular | 1.5.1.-, 1.5.1.29, 1.5.1.39, 1.5.1.41, 1.5.1.42 | Shew_0359 or MetaCyc_GHQJ_525_MONOMER or MetaCyc_GHQJ_2006_MONOMER or MetaCyc_GHQJ_3203_MONOMER | -